Metabolic pathways - Beta vulgaris (sugar beet) (part 11 of 12)
KEGG pathway bvg01100
Organism: Beta vulgaris (sugar beet) (Eukaryotes > Plants > Eudicots > Goosefoot family)
Projected from a reference pathway through KEGG orthologs, so not all of it need apply to this organism.
Only part of this genome's gene assignments is listed here.

Further reactions:
2-Acetyl-1-alkyl-sn-glycero-3-phosphocholine <=> 1-Organyl-2-lyso-sn-glycero-3-phosphocholine. Acetyl-CoA + 1-Organyl-2-lyso-sn-glycero-3-phosphocholine <=> CoA + 2-Acetyl-1-alkyl-sn-glycero-3-phosphocholine (R03437, EC 2.3.1.67). Catalysed by lysophosphatidylcholine acyltransferase / lyso-PAF acetyltransferase: 104898634, 104905469; lysophospholipid acyltransferase: 104906445.
1-Organyl-2-lyso-sn-glycero-3-phosphocholine <=> 1-Radyl-2-acyl-sn-glycero-3-phosphocholine. Acyl-CoA + 1-Organyl-2-lyso-sn-glycero-3-phosphocholine <=> CoA + 1-Radyl-2-acyl-sn-glycero-3-phosphocholine (R03438, EC 2.3.1.23). Catalysed by lysophosphatidylcholine acyltransferase / lyso-PAF acetyltransferase: 104898634, 104905469.
1-Organyl-2-lyso-sn-glycero-3-phosphocholine <=> 1-Radyl-2-acyl-sn-glycero-3-phosphocholine. 1-Radyl-2-acyl-sn-glycero-3-phosphocholine + H2O <=> 1-Organyl-2-lyso-sn-glycero-3-phosphocholine + Carboxylate (R07387, EC 3.1.1.4). Catalysed by secretory phospholipase A2: LOC104902369; TAG lipase / steryl ester hydrolase / phospholipase A2 / LPA acyltransferase: 104889439.
1,2-Diacyl-sn-glycerol <=> Phosphatidate. ATP + 1,2-Diacyl-sn-glycerol <=> ADP + Phosphatidate (R02240, EC 2.7.1.107). Catalysed by diacylglycerol kinase (ATP): 104890552, 104893966, 104902434, 104903035.
1,2-Diacyl-3-beta-D-galactosyl-sn-glycerol <=> 1,2-Diacyl-sn-glycerol. UDP-alpha-D-galactose + 1,2-Diacyl-sn-glycerol <=> UDP + 1,2-Diacyl-3-beta-D-galactosyl-sn-glycerol (R02691, EC 2.4.1.46). Catalysed by 1,2-diacylglycerol 3-beta-galactosyltransferase: 104887802, 104901921.
1,2-Diacyl-sn-glycerol <=> Triacylglycerol. Phospholipid + 1,2-Diacyl-sn-glycerol <=> Lysophospholipid + Triacylglycerol (R05333, EC 2.3.1.158). Catalysed by phospholipid:diacylglycerol acyltransferase: LOC104883605 (104883605), LOC104899770 (104899770).
1,2-Diacyl-3-beta-D-galactosyl-sn-glycerol <=> Digalactosyl-diacylglycerol. 1,2-Diacyl-3-beta-D-galactosyl-sn-glycerol + UDP-alpha-D-galactose <=> Digalactosyl-diacylglycerol + UDP (R04469, EC 2.4.1.241). Catalysed by digalactosyldiacylglycerol synthase: 104888511, 104892100.
1,2-Diacyl-3-beta-D-galactosyl-sn-glycerol <=> 1,2-Diacyl-3-O-[beta-D-galactosyl-(1->6)-beta-D-galactosyl]-sn-glycerol. 2 1,2-Diacyl-3-beta-D-galactosyl-sn-glycerol <=> 1,2-Diacyl-3-O-[beta-D-galactosyl-(1->6)-beta-D-galactosyl]-sn-glycerol + 1,2-Diacyl-sn-glycerol (R04472, EC 2.4.1.184). Catalysed by galactolipid galactosyltransferase: 104888504.
delta-Carotene <=> epsilon-Carotene (R07840, EC 5.5.1.18). Catalysed by lycopene epsilon-cyclase: 104909057.
3-(Methylthio)propanoate <=> 1,2-Dihydroxy-5-(methylthio)pent-1-en-3-one. 1,2-Dihydroxy-5-(methylthio)pent-1-en-3-one + Oxygen <=> 3-(Methylthio)propanoate + Formate + CO (R07363, EC 1.13.11.53). Catalysed by 1,2-dihydroxy-3-keto-5-methylthiopentene dioxygenase: 104883625, 104906687.
Phytic acid <=> 1-Diphosinositol pentakisphosphate. ATP + Phytic acid <=> ADP + 1-Diphosinositol pentakisphosphate (R05799, EC 2.7.4.24). Catalysed by inositol-hexakisphosphate/diphosphoinositol-pentakisphosphate 1-kinase: 104887409.
5-PP-InsP5 <=> 1D-myo-Inositol 1,5-bis(diphosphate) 2,3,4,6-tetrakisphosphate. ATP + 5-PP-InsP5 <=> ADP + 1D-myo-Inositol 1,5-bis(diphosphate) 2,3,4,6-tetrakisphosphate (R08964, EC 2.7.4.24). Catalysed by inositol-hexakisphosphate/diphosphoinositol-pentakisphosphate 1-kinase: 104887409.
Pelargonidin <=> Pelargonidin 3-O-glucoside + UDP. Pelargonidin + UDP-glucose <=> Pelargonidin 3-O-glucoside + UDP (R06534, EC 2.4.1.115). Catalysed by anthocyanidin 3-O-glucosyltransferase: LOC104888025 (104888025).
Lactosylceramide <=> Globotriaosylceramide. H2O + Globotriaosylceramide <=> D-Galactose + Lactosylceramide (R05961, EC 3.2.1.22). Catalysed by alpha-galactosidase: LOC104886631, LOC104886632, LOC104887650.
Globotriaosylceramide <=> Globoside. H2O + Globoside <=> N-Acetyl-D-galactosamine + Globotriaosylceramide (R05963, EC 3.2.1.52). Catalysed by hexosaminidase: 104886953, 104890160, 104907144.
Globoside <=> IV4-alpha-Gal-Gb4Cer. UDP-D-galactose + Globoside <=> UDP + IV4-alpha-Gal-Gb4Cer (R11376, EC 2.4.1.228). Catalysed by lactosylceramide 4-alpha-galactosyltransferase: 104900747, 104904814, 104905065.
NORint <=> NOR2 antigen. UDP-D-galactose + NORint <=> UDP + NOR2 antigen (R11377, EC 2.4.1.228). Catalysed by lactosylceramide 4-alpha-galactosyltransferase: 104900747, 104904814, 104905065.
GM2 <=> GM1. GM1 + H2O <=> GM2 + D-Galactose (R06010, EC 3.2.1.23). Catalysed by beta-galactosidase: 104899813.
GM3 <=> GM2. GM2 + H2O <=> GM3 + N-Acetyl-D-galactosamine (R06004, EC 3.2.1.52). Catalysed by hexosaminidase: 104886953, 104890160, 104907144.
Pectate <=> D-Galacturonate. Pectate + H2O <=> D-Galacturonate + Pectate (R01982, EC 3.2.1.15, 3.2.1.67). Catalysed by polygalacturonase: 104884159, 104888083, 104889050, 104889052, 104889053, 104889055, 104889056, 104889124, 104890164, 104890285, 104897343, 104902043, 104907864; galacturan 1,4-alpha-galacturonidase: 104884205, LOC104884823, LOC104885113, LOC104891822, LOC104891842, LOC104891852, LOC104891861, LOC104891868, LOC104891959, LOC104891960, 104898909, LOC104898910, LOC104898989, 104902801, LOC104904234, 104904583, LOC104908394, LOC130590815.
Pectate <=> 4-(4-Deoxy-alpha-D-gluc-4-enuronosyl)-D-galacturonate. Pectate <=> 4-(4-Deoxy-alpha-D-gluc-4-enuronosyl)-D-galacturonate + Pectate (R02361, EC 4.2.2.2). Catalysed by pectate lyase: LOC104887401 (104887401), LOC104888002 (104888002), LOC104888738 (104888738), LOC104894107 (104894107), LOC104897228 (104897228), LOC104897969 (104897969), LOC104897970 (104897970), LOC104898190 (104898190), LOC104899447 (104899447), LOC104899452 (104899452), LOC104899909 (104899909), LOC104906800 (104906800), LOC104908556 (104908556), LOC104908838 (104908838).
Phosphatidylethanolamine <=> Phosphatidate. Phosphatidylethanolamine + H2O <=> Ethanolamine + Phosphatidate (R02051, EC 3.1.4.4). Catalysed by phospholipase D1/2: 104883871, 104890344, 104892362, 104894174, 104897785, 104900365, 104902031, 104904566, 104905476, 104906514, 104908837; phospholipase D3/4: LOC104887764.
Phosphatidylethanolamine <=> Phosphatidylserine. Phosphatidylethanolamine + L-Serine <=> Phosphatidylserine + Ethanolamine (R07376, EC 2.7.8.29). Catalysed by phosphatidylserine synthase 2: 104895498.
CDP-diacylglycerol <=> Phosphatidylglycerophosphate. CDP-diacylglycerol + sn-Glycerol 3-phosphate <=> CMP + Phosphatidylglycerophosphate (R01801, EC 2.7.8.5). Catalysed by CDP-diacylglycerol---glycerol-3-phosphate 3-phosphatidyltransferase: 104906095.
Phosphatidylglycerophosphate <=> Phosphatidylglycerol. Phosphatidylglycerophosphate + H2O <=> Phosphatidylglycerol + Orthophosphate (R02029, EC 3.1.3.27). Catalysed by phosphatidylglycerophosphatase: 104884389.
CDP-diacylglycerol + Phosphatidylglycerol <=> Cardiolipin. Phosphatidylglycerol + CDP-diacylglycerol <=> Cardiolipin + CMP (R02030, EC 2.7.8.41). Catalysed by cardiolipin synthase (CMP-forming): 104882838.
D-Glucose 6-phosphate <=> D-Glucose. ATP + D-Glucose <=> ADP + D-Glucose 6-phosphate (R00299, EC 2.7.1.1). Catalysed by hexokinase: LOC104883129, LOC104883130, LOC104890049, LOC104902309, LOC104908065.
D-Glucose 6-phosphate <=> D-Fructose 6-phosphate (R00771, EC 5.3.1.9). Catalysed by glucose-6-phosphate isomerase: 104891360, 104893126.
D-Glucose 6-phosphate <=> 1D-myo-Inositol 3-phosphate (R07324, EC 5.5.1.4). Catalysed by myo-inositol-1-phosphate synthase: LOC104895707 (104895707), LOC125494950 (125494950).
Lactosylceramide <=> Glucosylceramide. Lactosylceramide + H2O <=> Glucosylceramide + D-Galactose (R03355, EC 3.2.1.23). Catalysed by beta-galactosidase: LOC104887530; beta-galactosidase: 104899813.
Lactosylceramide sulfate <=> Gangliotriaosylceramide-II3 sulfate. Gangliotriaosylceramide-II3 sulfate + H2O <=> Lactosylceramide sulfate + N-Acetyl-D-galactosamine (R12963, EC 3.2.1.52). Catalysed by hexosaminidase: 104886953, 104890160, 104907144.
Glutathione <=> Cys-Gly. Glutathione + H2O <=> Cys-Gly + L-Glutamate (R00494, EC 3.4.19.13). Catalysed by gamma-glutamyltranspeptidase / glutathione hydrolase / leukotriene-C4 hydrolase: LOC104902346 (104902346).
Cys-Gly <=> Glycine + L-Cysteine. Cys-Gly + H2O <=> L-Cysteine + Glycine (R00899, EC 3.4.11.1, 3.4.11.2). Catalysed by leucyl aminopeptidase: LOC104901800 (104901800); aminopeptidase N: LOC104892278 (104892278), LOC104902813 (104902813).
Glutathione <=> (5-L-Glutamyl)-L-amino acid. Glutathione + L-Amino acid <=> Cys-Gly + (5-L-Glutamyl)-L-amino acid (R01262, EC 2.3.2.2). Catalysed by gamma-glutamyltranspeptidase / glutathione hydrolase / leukotriene-C4 hydrolase: LOC104902346.
(5-L-Glutamyl)-L-amino acid <=> 5-Oxoproline. (5-L-Glutamyl)-L-amino acid <=> 5-Oxoproline + L-Amino acid (R03749, EC 4.3.2.9). Catalysed by gamma-glutamylcyclotransferase, plant: 104886716, 104891090.
Glutathione <=> R-S-Glutathione. RX + Glutathione <=> Halide + R-S-Glutathione (R03522, EC 2.5.1.18). Catalysed by glutathione S-transferase: 104883042, 104884007, 104884008, 104884153, 104884154, 104884388, 104884575, 104884685, 104885257, 104886900, 104890429, 104891240, 104892286, 104892287, 104894057, 104894059, 104894060, 104894061, 104894063, 104894064, 104894065, 104894066, 104897652, 104898005, 104898007, 104898008, 104898671, 104898966, 104899212, 104899340, 104899342, 104900033, 104900257, 104902957, 104905130, 104906825, 104907361, 104907576, 104907577, 104907580, 104907677, 104908704; glutathione dehydrogenase/transferase: LOC104887241, LOC104906117.
R-S-Glutathione <=> R-S-Cysteinylglycine. R-S-Glutathione + H2O <=> R-S-Cysteinylglycine + L-Glutamate (R03916, EC 2.3.2.2). Catalysed by gamma-glutamyltranspeptidase / glutathione hydrolase / leukotriene-C4 hydrolase: LOC104902346.
R-S-Cysteinylglycine <=> S-Substituted L-cysteine. R-S-Cysteinylglycine + H2O <=> S-Substituted L-cysteine + Glycine (R04951, EC 3.4.11.1, 3.4.11.2). Catalysed by leucyl aminopeptidase: LOC104901800; aminopeptidase N: LOC104892278, LOC104902813.
Glutathione disulfide <=> Glutathione. 2 Glutathione + NADP+ <=> Glutathione disulfide + NADPH + H+ (R00115, EC 1.8.1.7). Catalysed by glutathione reductase (NADPH): LOC104894596 (104894596), LOC104906832 (104906832).
Glutathione disulfide <=> Glutathione. Hydrogen peroxide + 2 Glutathione <=> Glutathione disulfide + 2 H2O (R00274, EC 1.11.1.9). Catalysed by glutathione peroxidase: LOC104887780 (104887780), LOC104888507 (104888507), LOC104897014 (104897014), LOC104898824 (104898824), LOC104907858 (104907858).
Glutathione disulfide <=> Glutathione. 2 Glutathione + ROOH <=> Glutathione disulfide + H2O + ROH (R12578, EC 1.11.1.27). Catalysed by peroxiredoxin 6: LOC104884628.
Paragloboside <=> IV4Gala-nLc4-Cer. UDP-D-galactose + Paragloboside <=> UDP + IV4Gala-nLc4-Cer (R11375, EC 2.4.1.228). Catalysed by lactosylceramide 4-alpha-galactosyltransferase: 104900747, 104904814, 104905065.
Dolichyl diphosphate <=> Dolichyl phosphate. Dolichyl diphosphate + H2O <=> Dolichyl phosphate + Orthophosphate (R01004, EC 3.6.1.43). Catalysed by dolichyldiphosphatase: LOC104908925 (104908925).
Peptide <=> L-Proline. Peptide + H2O <=> L-Proline + Peptide (R00135, EC 3.4.11.5). Catalysed by proline iminopeptidase: 104904813.
Pyridoxal <=> Pyridoxal phosphate. Pyridoxal phosphate + H2O <=> Pyridoxal + Orthophosphate (R00173, EC 3.1.3.74). Catalysed by pyridoxal phosphate phosphatase PHOSPHO2: 104883679, 104903665, 104903666, 104903667.
P1,P3-Bis(5'-adenosyl) triphosphate <=> ADP. P1,P3-Bis(5'-adenosyl) triphosphate + H2O <=> ADP + AMP (R00187, EC 3.6.1.29). Catalysed by bis(5'-adenosyl)-triphosphatase: LOC104902682 (104902682).
L-Asparagine <=> L-Aspartate. L-Asparagine + H2O <=> L-Aspartate + Ammonia (R00485, EC 3.5.1.1). Catalysed by L-asparaginase / beta-aspartyl-peptidase: LOC104893930 (104893930), LOC104902500 (104902500).
Formamide <=> Ammonia. Formamide + H2O <=> Formate + Ammonia (R00524, EC 3.5.1.49). Catalysed by formamidase: 104894936.
L-Asparagine <=> L-Aspartate. ATP + L-Aspartate + L-Glutamine + H2O <=> AMP + Diphosphate + L-Asparagine + L-Glutamate (R00578, EC 6.3.5.4). Catalysed by asparagine synthase (glutamine-hydrolysing): 104895680, 104899932, 104903732.
ITP <=> IDP. ITP + H2O <=> IDP + Orthophosphate (R00719, EC 3.6.1.5). Catalysed by apyrase: 104897915, 104899915; apyrase: 104886770.
IDP <=> IMP. IDP + H2O <=> IMP + Orthophosphate (R00961, EC 3.6.1.5). Catalysed by apyrase: 104897915, 104899915; apyrase: 104886770.
ITP <=> IMP. ITP + H2O <=> IMP + Diphosphate (R00720, EC 3.6.1.66). Catalysed by XTP/dITP diphosphohydrolase: 104888739, 109134690.
ITP <=> IDP. ATP + IDP <=> ADP + ITP (R00722, EC 2.7.4.6). Catalysed by nucleoside-diphosphate kinase: 104905257, 104908724.
Ethanol <=> Acetaldehyde. Ethanol + NADP+ <=> Acetaldehyde + NADPH + H+ (R00746, EC 1.1.1.2). Catalysed by alcohol dehydrogenase (NADP+): LOC104888999, LOC104893169, LOC104893170, LOC104898246.
Ethanol <=> Acetaldehyde. Ethanol + NAD+ <=> Acetaldehyde + NADH + H+ (R00754, EC 1.1.1.1). Catalysed by alcohol dehydrogenase: LOC104901423; S-(hydroxymethyl)glutathione dehydrogenase / alcohol dehydrogenase: 104883596, 104883598, 104884255, 104891903, 104899321; alcohol dehydrogenase class-P: LOC104901423, LOC104895143, LOC104895152, LOC104899454.
2-(alpha-Hydroxyethyl)thiamine diphosphate <=> Acetaldehyde. Acetaldehyde + Thiamin diphosphate <=> 2-(alpha-Hydroxyethyl)thiamine diphosphate (R00755, EC 4.1.1.1). Catalysed by pyruvate decarboxylase: 104892526, 104900580.
Sucrose 6'-phosphate <=> UDP-glucose. UDP-glucose + D-Fructose 6-phosphate <=> UDP + Sucrose 6'-phosphate (R00766, EC 2.4.1.14). Catalysed by sucrose-phosphate synthase: SBSPS1 (104901950), LOC104909043 (104909043).
D-Sorbitol <=> D-Fructose. D-Sorbitol + NAD+ <=> D-Fructose + NADH + H+ (R00875, EC 1.1.1.14). Catalysed by L-iditol 2-dehydrogenase: 104906418.
Dolichyl phosphate D-mannose <=> GDP-mannose + Dolichyl phosphate. GDP-mannose + Dolichyl phosphate <=> GDP + Dolichyl phosphate D-mannose (R01009, EC 2.4.1.83). Catalysed by dolichol-phosphate mannosyltransferase: 104891316; dolichol phosphate-mannose biosynthesis regulatory protein: 104893021; dolichol-phosphate mannosyltransferase subunit 3: 104908815.
D-Ribose <=> D-Ribose 5-phosphate. ATP + D-Ribose <=> ADP + D-Ribose 5-phosphate (R01051, EC 2.7.1.15). Catalysed by ribokinase: 104907507.
ADP-ribose <=> D-Ribose 5-phosphate. ADP-ribose + H2O <=> AMP + D-Ribose 5-phosphate (R01054, EC 3.6.1.13, 3.6.1.53). Catalysed by manganese-dependent ADP-ribose/CDP-alcohol diphosphatase: 104884525; ADP-ribose/FAD diphosphatase: 104889186.
L-Asparagine <=> 3-Cyano-L-alanine. L-Asparagine <=> 3-Cyano-L-alanine + H2O (R01267, EC 3.5.5.4, 4.2.1.65). Catalysed by beta-cyano-L-alanine hydratase/nitrilase: 104899831.
Nicotinamide-beta-riboside <=> Nicotinamide. Nicotinamide-beta-riboside + H2O <=> Nicotinamide + D-Ribose (R01273, EC 3.2.2.3). Catalysed by uridine nucleosidase: LOC104897870, LOC104898389.
2-Oxosuccinamate <=> Oxaloacetate. 2-Oxosuccinamate + H2O <=> Oxaloacetate + Ammonia (R00348, EC 3.5.1.3). Catalysed by omega-amidase: 104883608, 104886581, 104889412.
Phenyllactate <=> Phenylpyruvate. Phenyllactate + NAD+ <=> Phenylpyruvate + NADH + H+ (R01370, EC 1.1.1.237). Catalysed by hydroxyphenylpyruvate reductase: 104904687.
Phenyllactate <=> Phenylpyruvate. Phenyllactate + NADP+ <=> Phenylpyruvate + NADPH + H+ (R01371, EC 1.1.1.237). Catalysed by hydroxyphenylpyruvate reductase: 104904687.
Acyl-[acyl-carrier protein] <=> trans-2,3-Dehydroacyl-[acyl-carrier protein]. Acyl-[acyl-carrier protein] + NADP+ <=> trans-2,3-Dehydroacyl-[acyl-carrier protein] + NADPH + H+ (R01404, EC 1.3.1.10, 1.3.1.-). Catalysed by enoyl-[acyl-carrier protein] reductase I: 104889901; mitochondrial enoyl-[acyl-carrier protein] reductase / trans-2-enoyl-CoA reductase: LOC104900250.
1,4-beta-D-Xylan <=> D-Xylose. D-Xylose + 1,4-beta-D-Xylan <=> 1,4-beta-D-Xylan + H2O (R01433, EC 3.2.1.37). Catalysed by xylan 1,4-beta-xylosidase: 104901458, 104901578.
D-Xylose <=> D-Xylulose (R01432, EC 5.3.1.5). Catalysed by xylose isomerase: 104902429.
alpha-D-Xylose 1-phosphate <=> UDP-D-xylose. UTP + alpha-D-Xylose 1-phosphate <=> Diphosphate + UDP-D-xylose (R01471, EC 2.7.7.64). Catalysed by UDP-sugar pyrophosphorylase: 104894442.
Deoxycytidine <=> dCMP. dCMP + H2O <=> Deoxycytidine + Orthophosphate (R01664, EC 3.1.3.5, 3.1.3.89). Catalysed by 5'/3'-nucleotidase: LOC104899800, LOC104907010, LOC104909039; 5'-deoxynucleotidase: 104896323, 104901767.
Butanoic acid <=> Butanoyl-CoA. ATP + Butanoic acid + CoA <=> AMP + Diphosphate + Butanoyl-CoA (R01176, EC 6.2.1.2). Catalysed by acetate/butyrate---CoA ligase: LOC104888403.
Pyridoxal <=> Pyridoxine. Pyridoxine + NADP+ <=> Pyridoxal + NADPH + H+ (R01708, EC 1.1.1.65). Catalysed by pyridoxine 4-dehydrogenase: LOC104883356 (104883356).
Pyridoxal <=> Pyridoxamine. Pyridoxamine + H2O + Oxygen <=> Pyridoxal + Ammonia + Hydrogen peroxide (R01710, EC 1.4.3.5). Catalysed by pyridoxamine 5'-phosphate oxidase: 104907968.
Pyridoxal <=> Pyridoxine. Pyridoxine + Oxygen <=> Pyridoxal + Hydrogen peroxide (R01711, EC 1.4.3.5). Catalysed by pyridoxamine 5'-phosphate oxidase: 104907968.
(R)-S-Lactoylglutathione <=> (R)-Lactate. (R)-S-Lactoylglutathione + H2O <=> Glutathione + (R)-Lactate (R01736, EC 3.1.2.6). Catalysed by hydroxyacylglutathione hydrolase: 104887139, 104888852.
ADP-ribose <=> alpha-D-Ribose 1-phosphate. ADP-ribose + H2O <=> alpha-D-Ribose 1-phosphate + AMP (R01885, EC 3.6.1.21). Catalysed by ADP-sugar diphosphatase: 104892392.
D-Glucosamine <=> D-Glucosamine 6-phosphate. ATP + D-Glucosamine <=> ADP + D-Glucosamine 6-phosphate (R01961, EC 2.7.1.1). Catalysed by hexokinase: LOC104883129, LOC104883130, LOC104890049, LOC104902309, LOC104908065.
O-Acetyl-L-homoserine <=> L-Homocysteine. O-Acetyl-L-homoserine + Thiosulfate + Thioredoxin + H+ <=> L-Homocysteine + Sulfite + Thioredoxin disulfide + Acetate (R02026). Catalysed by cystathionine gamma-synthase: 104887321.
Imidazole-4-acetaldehyde <=> Imidazole-4-acetate. Imidazole-4-acetaldehyde + NAD+ + H2O <=> Imidazole-4-acetate + NADH + H+ (R04065, EC 1.2.1.3). Catalysed by aldehyde dehydrogenase (NAD+): 104889977, 104890532, 104891026, 104894249, 104895106, 104897405, 104897406, 104897407; aldehyde dehydrogenase family 7 member A1: 104899742.
5alpha-Pregnane-3,20-dione <=> Progesterone. 5alpha-Pregnane-3,20-dione + NADP+ <=> Progesterone + NADPH + H+ (R02208, EC 1.3.1.22). Catalysed by 3-oxo-5-alpha-steroid 4-dehydrogenase 3 / polyprenol reductase: LOC104884739.
Arachidonate <=> Phosphatidylcholine. Phosphatidylcholine + H2O <=> 1-Acyl-sn-glycero-3-phosphocholine + Arachidonate (R01317, EC 3.1.1.4). Catalysed by secretory phospholipase A2: LOC104902369; TAG lipase / steryl ester hydrolase / phospholipase A2 / LPA acyltransferase: 104889439.
Nicotinamide-beta-riboside <=> Nicotinamide D-ribonucleotide. Nicotinamide D-ribonucleotide + H2O <=> Nicotinamide-beta-riboside + Orthophosphate (R02323, EC 3.1.3.5, 3.1.3.-). Catalysed by 5'/3'-nucleotidase: LOC104899800, LOC104907010, LOC104909039; pyrimidine and pyridine-specific 5'-nucleotidase: 104892470.
Nicotinamide D-ribonucleotide <=> NAD+. NAD+ + H2O <=> AMP + Nicotinamide D-ribonucleotide (R00103, EC 3.6.1.22, 3.6.1.9). Catalysed by ectonucleotide pyrophosphatase/phosphodiesterase family member 1/3: LOC104884386; NAD+ diphosphatase: LOC104902072.
Nicotinamide D-ribonucleotide <=> NAD+. ATP + Nicotinamide D-ribonucleotide <=> Diphosphate + NAD+ (R00137, EC 2.7.7.1, 2.7.7.18). Catalysed by nicotinamide mononucleotide adenylyltransferase: 104886858.
Deoxycytidine <=> Deoxyuridine. Deoxycytidine + H2O <=> Deoxyuridine + Ammonia (R02485, EC 3.5.4.5). Catalysed by cytidine deaminase: LOC104884390.
Deoxyuridine <=> dUMP. ATP + Deoxyuridine <=> ADP + dUMP (R02099, EC 2.7.1.21). Catalysed by thymidine kinase: 104884919, 104900828.
Deoxyuridine <=> dUMP. dUMP + H2O <=> Deoxyuridine + Orthophosphate (R02102, EC 3.1.3.5, 3.1.3.89). Catalysed by 5'/3'-nucleotidase: LOC104899800, LOC104907010, LOC104909039; 5'-deoxynucleotidase: 104896323, 104901767.
Cinnamaldehyde <=> Cinnamoyl-CoA. Cinnamaldehyde + CoA + NADP+ <=> Cinnamoyl-CoA + NADPH + H+ (R02506, EC 1.2.1.44). Catalysed by cinnamoyl-CoA reductase: 104904880.
Cinnamoyl-CoA <=> trans-Cinnamate. ATP + trans-Cinnamate + CoA <=> AMP + Diphosphate + Cinnamoyl-CoA (R02255, EC 6.2.1.12). Catalysed by 4-coumarate--CoA ligase: 104888010, 104893057, 104893505, 104897553, 104902419, 104902885.
(R)-S-Lactoylglutathione <=> Methylglyoxal. (R)-S-Lactoylglutathione <=> Glutathione + Methylglyoxal (R02530, EC 4.4.1.5). Catalysed by lactoylglutathione lyase: 104885259, 104900980, 104902259, 104902887.
Prostaglandin F2alpha <=> Prostaglandin E2. Prostaglandin F2alpha + NADP+ <=> Prostaglandin E2 + NADPH + H+ (R02581, EC 1.1.1.184, 1.1.1.189). Catalysed by carbonyl reductase 1: 104889015, 104898560, 104908343.
Prostaglandin E2 <=> Prostaglandin H2. Prostaglandin H2 <=> Prostaglandin E2 (R02265, EC 5.3.99.3). Catalysed by microsomal prostaglandin-E synthase 2: 104905612.
N-Trimethyl-2-aminoethylphosphonate <=> CMP-N-trimethyl-2-aminoethylphosphonate. CTP + N-Trimethyl-2-aminoethylphosphonate <=> Diphosphate + CMP-N-trimethyl-2-aminoethylphosphonate (R02590, EC 2.7.7.15). Catalysed by choline-phosphate cytidylyltransferase: LOC104895376.
beta-D-Fructose 2,6-bisphosphate <=> beta-D-Fructose 6-phosphate. beta-D-Fructose 2,6-bisphosphate + H2O <=> beta-D-Fructose 6-phosphate + Orthophosphate (R02731, EC 3.1.3.46). Catalysed by 6-phosphofructo-2-kinase / fructose-2,6-biphosphatase 3: 104903114.
beta-D-Fructose 6-phosphate <=> alpha-D-Glucose 6-phosphate. alpha-D-Glucose 6-phosphate <=> beta-D-Fructose 6-phosphate (R02740, EC 5.3.1.9). Catalysed by glucose-6-phosphate isomerase: 104891360, 104893126.
2-Deoxy-D-ribose 5-phosphate <=> Deoxyribose. 2-Deoxy-D-ribose 5-phosphate + ADP <=> Deoxyribose + ATP (R02750, EC 2.7.1.15). Catalysed by ribokinase: 104907507.
3-Oxoacyl-[acyl-carrier protein] <=> (3R)-3-Hydroxyacyl-[acyl-carrier protein]. (3R)-3-Hydroxyacyl-[acyl-carrier protein] + NADP+ <=> 3-Oxoacyl-[acyl-carrier protein] + NADPH + H+ (R02767, EC 1.1.1.100). Catalysed by 3-oxoacyl-[acyl-carrier protein] reductase: 104888724, 104888726, 104893514, 104897631.
(3R)-3-Hydroxyacyl-[acyl-carrier protein] <=> trans-2,3-Dehydroacyl-[acyl-carrier protein]. (3R)-3-Hydroxyacyl-[acyl-carrier protein] <=> trans-2,3-Dehydroacyl-[acyl-carrier protein] + H2O (R10208, EC 4.2.1.59). Catalysed by 3-hydroxyacyl-[acyl-carrier-protein] dehydratase: 104904014.
UDPMurNAc(oyl-L-Ala-D-gamma-Glu-L-Lys-D-Ala-D-Ala) <=> MurAc(oyl-L-Ala-D-gamma-Glu-L-Lys-D-Ala-D-Ala)-diphospho-undecaprenol. UDPMurNAc(oyl-L-Ala-D-gamma-Glu-L-Lys-D-Ala-D-Ala) + di-trans,poly-cis-Undecaprenyl phosphate <=> UMP + MurAc(oyl-L-Ala-D-gamma-Glu-L-Lys-D-Ala-D-Ala)-diphospho-undecaprenol (R05629, EC 2.7.8.13). Catalysed by phospho-N-acetylmuramoyl-pentapeptide-transferase: 104883078.
MurAc(oyl-L-Ala-D-gamma-Glu-L-Lys-D-Ala-D-Ala)-diphospho-undecaprenol <=> Undecaprenyl-diphospho-N-acetylmuramoyl-(N-acetylglucosamine)-L-alanyl-gamma-D-glutamyl-L-lysyl-D-alanyl-D-alanine. MurAc(oyl-L-Ala-D-gamma-Glu-L-Lys-D-Ala-D-Ala)-diphospho-undecaprenol + UDP-N-acetyl-alpha-D-glucosamine <=> Undecaprenyl-diphospho-N-acetylmuramoyl-(N-acetylglucosamine)-L-alanyl-gamma-D-glutamyl-L-lysyl-D-alanyl-D-alanine + UDP (R05662, EC 2.4.1.227). Catalysed by UDP-N-acetylglucosamine--N-acetylmuramyl-(pentapeptide) pyrophosphoryl-undecaprenol N-acetylglucosamine transferase: 104908248.
XTP <=> Xanthosine 5'-phosphate. XTP + H2O <=> Xanthosine 5'-phosphate + Diphosphate (R02720, EC 3.6.1.66). Catalysed by XTP/dITP diphosphohydrolase: 104888739, 109134690.
Tropine <=> Tropinone. Tropine + NADP+ <=> Tropinone + NADPH + H+ (R02832, EC 1.1.1.206). Catalysed by tropinone reductase I: 104883169, 104891675, 104900052, 104900054, 104900055, 104904607.
Pantetheine <=> Pantetheine 4'-phosphate. ATP + Pantetheine <=> ADP + Pantetheine 4'-phosphate (R02971, EC 2.7.1.33). Catalysed by type II pantothenate kinase: 104897378.
Leukotriene B4 <=> Leukotriene A4. Leukotriene A4 + H2O <=> Leukotriene B4 (R03057, EC 3.3.2.6). Catalysed by leukotriene-A4 hydrolase: LOC104906079 (104906079).
3-Mercaptolactate <=> Mercaptopyruvate. 3-Mercaptolactate + NAD+ <=> Mercaptopyruvate + NADH + H+ (R03104, EC 1.1.1.27). Catalysed by L-lactate dehydrogenase: 104907820.
Kaempferol <=> Dihydrokaempferol. Dihydrokaempferol + 2-Oxoglutarate + Oxygen <=> Kaempferol + Succinate + CO2 + H2O (R03126, EC 1.14.20.6). Catalysed by flavonol synthase: 104883093, 104901038.
O-Acetyl-L-homoserine <=> L-Cystathionine. O-Acetyl-L-homoserine + L-Cysteine <=> L-Cystathionine + Acetate (R03217, EC 2.5.1.48). Catalysed by cystathionine gamma-synthase: 104887321.
4-Trimethylammoniobutanal <=> 4-Trimethylammoniobutanoate. 4-Trimethylammoniobutanal + NAD+ + H2O <=> 4-Trimethylammoniobutanoate + NADH + H+ (R03283, EC 1.2.1.3). Catalysed by aldehyde dehydrogenase (NAD+): 104889977, 104890532, 104891026, 104894249, 104895106, 104897405, 104897406, 104897407; aldehyde dehydrogenase family 7 member A1: 104899742.
(R)-3-(4-Hydroxyphenyl)lactate <=> 3-(4-Hydroxyphenyl)pyruvate. (R)-3-(4-Hydroxyphenyl)lactate + NAD+ <=> 3-(4-Hydroxyphenyl)pyruvate + NADH + H+ (R03337, EC 1.1.1.237). Catalysed by hydroxyphenylpyruvate reductase: 104904687.
(R)-3-(4-Hydroxyphenyl)lactate <=> 3-(4-Hydroxyphenyl)pyruvate. (R)-3-(4-Hydroxyphenyl)lactate + NADP+ <=> 3-(4-Hydroxyphenyl)pyruvate + NADPH + H+ (R03339, EC 1.1.1.237). Catalysed by hydroxyphenylpyruvate reductase: 104904687.
(R)-3-(3,4-Dihydroxyphenyl)lactate <=> 3-(3,4-Dihydroxyphenyl)pyruvate. (R)-3-(3,4-Dihydroxyphenyl)lactate + NAD+ <=> 3-(3,4-Dihydroxyphenyl)pyruvate + NADH + H+ (R03373, EC 1.1.1.237). Catalysed by hydroxyphenylpyruvate reductase: 104904687.
1D-myo-Inositol 3,4,5,6-tetrakisphosphate <=> 1D-myo-Inositol 1,3,4,5,6-pentakisphosphate. ATP + 1D-myo-Inositol 3,4,5,6-tetrakisphosphate <=> ADP + 1D-myo-Inositol 1,3,4,5,6-pentakisphosphate (R03479, EC 2.7.1.134). Catalysed by inositol-1,3,4-trisphosphate 5/6-kinase / inositol-tetrakisphosphate 1-kinase: LOC104887991, LOC104887992, LOC104897568, LOC104904836, LOC104905734, LOC104908161.
2-Hydroxyglutarate <=> 2-Oxoglutarate. 2-Hydroxyglutarate + FAD <=> 2-Oxoglutarate + FADH2 (R03534, EC 1.1.99.2). Catalysed by 2-hydroxyglutarate dehydrogenase: 104889663, 104889666.
3'-AMP <=> Adenosine. 3'-AMP + H2O <=> Adenosine + Orthophosphate (R01562, EC 3.1.3.6). Catalysed by 5'/3'-nucleotidase: LOC104899800, LOC104907010, LOC104909039.
3'-UMP <=> Uridine. 3'-UMP + H2O <=> Uridine + Orthophosphate (R01877, EC 3.1.3.6). Catalysed by 5'/3'-nucleotidase: LOC104899800, LOC104907010, LOC104909039.
Cyanate <=> Carbamate. Cyanate + H+ + HCO3- <=> CO2 + Carbamate (R03546, EC 4.2.1.104). Catalysed by cyanate lyase: 104887897.
Carbamate <=> Carbamoyl phosphate. ATP + Carbamate <=> ADP + Carbamoyl phosphate (R01395, EC 6.3.5.5). Catalysed by carbamoyl-phosphate synthase large subunit: 104905490; carbamoyl-phosphate synthase small subunit: 104890197, 104898326.
L-Selenocysteine <=> L-Alanine + Hydrogen selenide. L-Selenocysteine + Reduced acceptor <=> Hydrogen selenide + L-Alanine + Acceptor (R03599, EC 4.4.1.16). Catalysed by cysteine desulfurase / selenocysteine lyase: 104890128, 104905307.
(9Z,11E)-(13S)-13-Hydroperoxyoctadeca-9,11-dienoic acid <=> Linoleate. Linoleate + Oxygen <=> (9Z,11E)-(13S)-13-Hydroperoxyoctadeca-9,11-dienoic acid (R03626, EC 1.13.11.12). Catalysed by lipoxygenase: 104889932, 104889933, 104889934, 104890263, 104894250, 104897618, 104899745.
Linoleate <=> Phosphatidylcholine. Phosphatidylcholine + H2O <=> 1-Acyl-sn-glycero-3-phosphocholine + Linoleate (R07064, EC 3.1.1.4). Catalysed by secretory phospholipase A2: LOC104902369; TAG lipase / steryl ester hydrolase / phospholipase A2 / LPA acyltransferase: 104889439.
Glutaminyl-tRNA <=> L-Glutamine. ATP + L-Glutamine + tRNA(Gln) <=> AMP + Diphosphate + Glutaminyl-tRNA (R03652, EC 6.1.1.18). Catalysed by glutaminyl-tRNA synthetase: LOC104899457 (104899457), LOC104908385 (104908385).
Aminoacetone <=> Methylglyoxal. Aminoacetone + H2O + Oxygen <=> Methylglyoxal + Ammonia + Hydrogen peroxide (R02529, EC 1.4.3.21). Catalysed by primary-amine oxidase: LOC104884038, LOC104892088, LOC104892090, LOC104892095, LOC104892124, LOC104894341, LOC104897280.
Phylloquinone <=> Phylloquinol. Phylloquinone + NADH + H+ <=> Phylloquinol + NAD+ (R03816, EC 1.6.5.2). Catalysed by NAD(P)H dehydrogenase (quinone): LOC104883023, LOC104884705, LOC104899974, LOC104907118.
Tryparedoxin <=> Tryparedoxin disulfide. 2'-Deoxyribonucleoside diphosphate + Tryparedoxin disulfide + H2O <=> Ribonucleoside diphosphate + Tryparedoxin (R08363, EC 1.17.4.1). Catalysed by ribonucleoside-diphosphate reductase subunit M1: LOC104895476; ribonucleoside-diphosphate reductase subunit M2: 104895358, LOC104907976.
Protein lysine <=> Protein N6-methyl-L-lysine. Protein lysine + S-Adenosyl-L-methionine <=> Protein N6-methyl-L-lysine + S-Adenosyl-L-homocysteine (R03875, EC 2.1.1.354, 2.1.1.355, 2.1.1.356, 2.1.1.357, 2.1.1.368, 2.1.1.369, 2.1.1.60). Catalysed by [histone H3]-lysine9 N-trimethyltransferase EHMT: 104889398, 104897664, 104906822; [histone H3]-lysine4/36 N-trimethyltransferase SMYD: 104907381; [histone H3]-lysine27 N-trimethyltransferase EZH2: 104894773; [histone H3]-lysine36 N-dimethyltransferase SETMAR: 104893388; calmodulin-lysine N-methyltransferase: 104895184; [histone H3]-lysine4 N-trimethyltransferase ATXR3: LOC104903188 (104903188); [histone H3]-lysine9 N-dimethyltransferase: LOC104907436 (104907436); [histone H3]-lysine27 N-methyltransferase: 104888202, 104895443.
Protein N6-methyl-L-lysine <=> Protein N6,N6-dimethyl-L-lysine. S-Adenosyl-L-methionine + Protein N6-methyl-L-lysine <=> S-Adenosyl-L-homocysteine + Protein N6,N6-dimethyl-L-lysine (R04866, EC 2.1.1.354, 2.1.1.355, 2.1.1.356, 2.1.1.357, 2.1.1.368, 2.1.1.60). Catalysed by [histone H3]-lysine9 N-trimethyltransferase EHMT: 104889398, 104897664, 104906822; [histone H3]-lysine4/36 N-trimethyltransferase SMYD: 104907381; [histone H3]-lysine27 N-trimethyltransferase EZH2: 104894773; [histone H3]-lysine36 N-dimethyltransferase SETMAR: 104893388; calmodulin-lysine N-methyltransferase: 104895184; [histone H3]-lysine4 N-trimethyltransferase ATXR3: LOC104903188; [histone H3]-lysine9 N-dimethyltransferase: LOC104907436.
Protein N6,N6-dimethyl-L-lysine <=> Protein N6,N6,N6-trimethyl-L-lysine. S-Adenosyl-L-methionine + Protein N6,N6-dimethyl-L-lysine <=> S-Adenosyl-L-homocysteine + Protein N6,N6,N6-trimethyl-L-lysine (R04867, EC 2.1.1.354, 2.1.1.355, 2.1.1.356, 2.1.1.60). Catalysed by [histone H3]-lysine9 N-trimethyltransferase EHMT: 104889398, 104897664, 104906822; [histone H3]-lysine4/36 N-trimethyltransferase SMYD: 104907381; [histone H3]-lysine27 N-trimethyltransferase EZH2: 104894773; calmodulin-lysine N-methyltransferase: 104895184; [histone H3]-lysine4 N-trimethyltransferase ATXR3: LOC104903188.
Glutaminyl-tRNA <=> L-Glutamyl-tRNA(Gln). Glutaminyl-tRNA + L-Glutamate + Orthophosphate + ADP <=> L-Glutamyl-tRNA(Gln) + L-Glutamine + ATP + H2O (R03905, EC 6.3.5.7). Catalysed by aspartyl-tRNA(Asn)/glutamyl-tRNA(Gln) amidotransferase subunit A: 104903584; aspartyl-tRNA(Asn)/glutamyl-tRNA(Gln) amidotransferase subunit B: LOC104884179 (104884179); aspartyl-tRNA(Asn)/glutamyl-tRNA(Gln) amidotransferase subunit C: 104886011.
1,4-beta-D-Xylan <=> UDP-D-xylose. UDP-D-xylose + 1,4-beta-D-Xylan <=> UDP + 1,4-beta-D-Xylan (R03928, EC 2.4.2.24). Catalysed by 1,4-beta-D-xylan synthase: LOC104899148 (104899148).
